GCA_000011065.1 (dienerlab/2026_strain_course): myo-inositol biosynthesis
Organism: an organism or community that the file does not name
4 reactions and 1 gene.

reaction | equation | compartment | EC | gene rule | PMID
1D-myo-inositol-3-phosphate lyase (isomerizing) | D-glucose-6-phosphate <-> Inositol 3-phosphate | cytosol | 5.5.1.4 | AE015928_1_1564 | -
1D-myo-inositol-3-phosphate lyase (isomerizing) | 6-O-phosphonato-alpha-D-glucopyranose <-> Inositol 3-phosphate | cytosol | 5.5.1.4 | AE015928_1_1564 | -
1D-myo-inositol-3-phosphate lyase (isomerizing) | beta-D-Glucose 6-phosphate <-> Inositol 3-phosphate | cytosol | 5.5.1.4 | AE015928_1_1564 | -
myo-Inositol Synthesis | H2O + D-glucose-6-phosphate -> Phosphate + L-Inositol | cytosol | 5.5.1.4 | AE015928_1_1564 | -